One subsystem of E. coli iJR904 (bioasp/meneco-pp), a genome-scale metabolic model of an organism or community that the file does not name: 8 reactions.
The model file names no subsystems; reactions are grouped by the subsystem or pathway that their identifiers have in BiGG, VMH, KEGG or MetaCyc, so a group may be only a fragment of its pathway.

reaction | equation | compartment | EC | gene rule | PMID
6-phosphogluconate dehydratase | 6-Phospho-D-gluconate => 2-Dehydro-3-deoxy-D-gluconate 6-phosphate + H2O | cytosol | 4.2.1.12 | - | -
2-dehydro-3-deoxy-phosphogluconate aldolase | 2-Dehydro-3-deoxy-D-gluconate 6-phosphate => Pyruvate + Glyceraldehyde 3-phosphate | cytosol | 4.1.2.14, 4.1.2.55 | - | -
Transaldolase | Glyceraldehyde 3-phosphate + Sedoheptulose 7-phosphate <=> D-Fructose 6-phosphate + D-Erythrose 4-phosphate | cytosol | 2.2.1.2 | - | -
Transketolase | D-Erythrose 4-phosphate + xu5p-D <=> D-Fructose 6-phosphate + Glyceraldehyde 3-phosphate | cytosol | 2.2.1.1 | - | -
Glucose 6-phosphate dehydrogenase | D-Glucose 6-phosphate + NADP+ <=> H+ + NADPH + 6-phospho-D-glucono-1,5-lactone | cytosol | 1.1.1.363, 1.1.1.49 | - | -
Phosphogluconate dehydrogenase | 6-Phospho-D-gluconate + NADP+ => CO2 + NADPH + ru5p-D | cytosol | 1.1.1.351, 1.1.1.44 | - | -
Ribulose 5-phosphate 3-epimerase | ru5p-D <=> xu5p-D | cytosol | 5.1.3.1 | - | -
Ribose-5-phosphate isomerase | Alpha-D-Ribose 5-phosphate <=> ru5p-D | cytosol | 5.3.1.6 | - | -

Subsystem: Pentose phosphate pathway